# Cardiolipin Biosynthesis CL(14:1(11Z)/16:0/16:1(11Z)/24:1(9Z)) (SMP0009136, PW009994)

Organism: Saccharomyces cerevisiae
Category: Metabolic

## Description
The biosynthesis of cardiolipin (CL) begins in the endoplasmic reticulum. Glycerone phosphate interacts with an NADPH resulting in the release of NADP and glycerol 3-phosphate. Glycerol 3-phosphate reacts with glycerol-3-phosphate O-acyltransferase resulting in the release of 1-acyl-sn-glycerol 3-phosphate (lysophosphatidic acid or LysoPA). The resulting compound reacts with an acyl-CoA via lysophosphatidate acyltransferase, resulting in the release of a phosphatidic acid (PA or 1,2-diacyl-sn-glycerol 3-phosphate). Phosphatidic acid is transported to the mitochondrial outer membrane. Once in, it gets transported into the mitochondrial inner membrane. The phosphatidic acid reacts with cytidine triphosphate through a phosphatidate cytidyltransferase resulting in the release of a CDP-diacylglycerol (CDP-DG). The resulting compound reacts with a glycerol 3-phosphate through a CDP-diacylglycerol-glycerol-3-phosphate 3-phosphatidyltransferase resulting in the release of cytidine monophosphate and phosphatidylglycerophosphate (PGP). PGP reacts with phosphatidylglycerophosphatase GEP4 resulting in the release of phosphatidylglycerol (PG). PG reacts with a CDP-DG through a cardiolipin synthase resulting in the release of CL and cytidine monophosphate. Cardiolipin remodelling begins with the removal of an acyl chain to form 1-monolysocardiolipin (1-MLCL) via the lipase Cld1p. This is followed by the enzyme Taz1p transferring an acyl chain from a phospholipid (e.g. phosphatidylcholine) to reform cardiolipin.

## Steps
1. Hydrogen Ion + Glycerone phosphate + NADPH => NADP + Glycerol 3-phosphate
2. (2E)-Hexadecenoyl-CoA + Glycerol 3-phosphate => Coenzyme A + 1-palmitoylglycerol 3-phosphate; catalyst: Glycerol-3-phosphate O-acyltransferase (GPT2, SCT1)
3. Palmityl-CoA + 1-palmitoylglycerol 3-phosphate => Coenzyme A + PA(14:1(11Z)/16:0); catalyst: oleoyl-CoA: lysophosphatidate acyltransferase (LOA1, ALE1, TGL4, SLC1, TGL5)
4. Transport: PA(14:1(11Z)/16:0) [Mitochondrial Outer Membrane] => PA(14:1(11Z)/16:0) [Inner Membrane]; transporter: Ups1/Mdm35p heterodimer (UPS1, MDM35)
5. Transport: PA(14:1(11Z)/16:0) [Endoplasmic Reticulum] => PA(14:1(11Z)/16:0) [Mitochondrial Outer Membrane]; transporter: ERMES COMPLEX (MMM1, MDM12, MDM10, MDM34)
6. PA(14:1(11Z)/16:0) + Cytidine triphosphate + Hydrogen Ion => CDP-DG(14:1(11Z)/16:0) + Pyrophosphate; catalyst: Phosphatidate cytidylyltransferase (CDS1, TAM41); EC 2.7.7.41
7. CDP-DG(14:1(11Z)/16:0) + Glycerol 3-phosphate => Cytidine monophosphate + PGP(14:1(11Z)/16:0) + Hydrogen Ion; catalyst: CDP-diacylglycerol--glycerol-3-phosphate 3-phosphatidyltransferase (PGS1); EC 2.7.8.5
8. Water + PGP(14:1(11Z)/16:0) => PG(14:1(11Z)/16:0) + Phosphate; catalyst: Phosphatidylglycerophosphatase GEP4, mitochondrial (GEP4); EC 3.1.3.27
9. PG(14:1(11Z)/16:0) + CDP-DG(16:1(11Z)/24:1(9Z)) => Cytidine monophosphate + CL(14:1(11Z)/16:0/16:1(11Z)/24:1(9Z)) + Hydrogen Ion; catalyst: Cardiolipin synthase (CMP-forming) (CRD1); EC 2.7.8.41
10. CL(14:1(11Z)/16:0/16:1(11Z)/24:1(9Z)) => CL(14:1(11Z)/16:0/16:1(11Z)/24:1(9Z)) (the change is not specified)
11. CL(14:1(11Z)/16:0/16:1(11Z)/24:1(9Z)) => 1-MLCL(0:0/16:0/16:0/16:0); catalyst: lipase Cldp1 (CENPK1137D_3078)
12. 1-MLCL(0:0/16:0/16:0/16:0) => 2-MLCL(16:0/16:0/16:0/0:0)
13. 2-MLCL(16:0/16:0/16:0/0:0) => 2-MLCL(16:0/16:0/16:0/0:0) (the change is not specified)
14. 2-MLCL(16:0/16:0/16:0/0:0) => CL(14:1(11Z)/16:0/16:1(11Z)/24:1(9Z)); catalyst: transacylase Taz1p (CENPK1137D_1833)

## Proteins
Glycerol-3-phosphate O-acyltransferase 2 (GPT2, P36148); Glycerol-3-phosphate O-acyltransferase 1 (SCT1, P32784); acyl-CoA:lyso-phospholipid acyltransferase (ALE1, Q08548); Probable 1-acyl-sn-glycerol-3-phosphate acyltransferase (SLC1, P33333); Lipase 4 (TGL4, P36165); Lysophosphatidic acid:oleoyl-CoA acyltransferase 1 (LOA1, Q06508); Lipase 5 (TGL5, Q12043); CDP-diacylglycerol--glycerol-3-phosphate 3-phosphatidyltransferase (PGS1, P25578); Phosphatidate cytidylyltransferase, mitochondrial (TAM41, P53230); Phosphatidylglycerophosphatase GEP4, mitochondrial (GEP4, P38812); Protein UPS1, mitochondrial (UPS1, Q05776); Mitochondrial distribution and morphology protein 34 (MDM34, P53083); Phosphatidate cytidylyltransferase (CDS1, P38221); Mitochondrial distribution and morphology protein 35 (MDM35, O60200); Maintenance of mitochondrial morphology protein 1 (MMM1, P41800); Mitochondrial distribution and morphology protein 10 (MDM10, P18409); Mitochondrial distribution and morphology protein 12 (MDM12, Q92328); Cardiolipin synthase (CMP-forming) (CRD1, Q07560); lipase Cldp1 (CENPK1137D_3078, N1P9W4); transacylase Taz1p (CENPK1137D_1833, N1NWI7)

## Metabolites
(2E)-Hexadecenoyl-CoA; 1-MLCL(0:0/16:0/16:0/16:0); 1-palmitoylglycerol 3-phosphate; 2-MLCL(16:0/16:0/16:0/0:0); CDP-DG(14:1(11Z)/16:0); CDP-DG(16:1(11Z)/24:1(9Z)); CL(14:1(11Z)/16:0/16:1(11Z)/24:1(9Z)); Coenzyme A; Cytidine monophosphate; Cytidine triphosphate; Glycerol 3-phosphate; Glycerone phosphate; Hydrogen Ion; NADP; NADPH; PA(14:1(11Z)/16:0); PG(14:1(11Z)/16:0); PGP(14:1(11Z)/16:0); Palmityl-CoA; Phosphate; Pyrophosphate; Water